Nicotinate and nicotinamide metabolism in Blautia sp. CAG:237
Subsystem of 1262755.0 (lanl/friendlyNets), a genome-scale metabolic model of Blautia sp. CAG:237. It holds 16 reactions and 12 genes.
The model file names no subsystems; reactions are grouped by the subsystem or pathway that their identifiers have in BiGG, VMH, KEGG or MetaCyc, so a group may be only a fragment of its pathway.

1. N-Ribosylnicotinamide:orthophosphate ribosyltransferase, EC 2.4.2.1
   N-Ribosylnicotinamide + Phosphate <-> H+ + Nicotinamide + Ribose 1-phosphate  (cytosol)
   Genes: CDB78369.1

2. Nicotinamide amidohydrolase, EC 3.5.1.19, 3.5.1.4
   Nicotinamide + H2O -> Niacin + NH3  (cytosol)
   Genes: CDB78776.1

3. nicotinic acid mononucleotide pyrophosphorylase, EC 2.4.2.11, 6.3.4.21
   H2O + ATP + PRPP + Niacin -> ADP + Phosphate + PPi + H+ + Nicotinate ribonucleotide  (cytosol)
   Genes: CDB78284.1

4. Nicotinate D-ribonucleotide phosphohydrolase, EC 3.1.3.5
   Nicotinate ribonucleotide + H2O -> Nicotinate D-ribonucleoside + Phosphate  (cytosol)
   Genes: CDB76917.1

5. Nicotinate D-ribonucleoside:orthophosphate ribosyltransferase, EC 2.4.2.1
   Phosphate + Nicotinate D-ribonucleoside <-> H+ + Niacin + Ribose 1-phosphate  (cytosol)
   Genes: CDB78369.1

6. Nicotinate D-ribonucleotide:diphosphate phosphoribosyltransferase, EC 2.4.2.11
   PPi + Nicotinate ribonucleotide <-> PRPP + Niacin  (cytosol)
   Genes: CDB78284.1

7. Nicotinate-nucleotide:pyrophosphate phosphoribosyltransferase (carboxylating), EC 2.4.2.19
   H+ + PRPP + Quinolinate -> CO2 + PPi + Nicotinate ribonucleotide  (cytosol)
   Genes: CDB77385.1

8. Nicotinamide-D-ribonucleotide amidohydrolase, EC 3.5.1.42
   Nicotinamide ribonucleotide + H2O <-> NH3 + Nicotinate ribonucleotide  (cytosol)
   Genes: CDB76866.1

9. ATP:nicotinamide-nucleotide adenylyltransferase, EC 2.7.7.1, 2.7.7.18
   ATP + Nicotinate ribonucleotide <-> Deamido-NAD + PPi  (cytosol)
   Genes: CDB77046.1

10. deamido-NAD+:ammonia ligase (AMP-forming), EC 6.3.1.5, 6.3.5.1
   ATP + NH3 + Deamido-NAD -> NAD + PPi + AMP + 2 H+  (cytosol)
   Genes: CDB78758.1

11. NAD+ phosphohydrolase, EC 3.6.1.22, 3.6.1.9
   H2O + NAD -> AMP + 2 H+ + Nicotinamide ribonucleotide  (cytosol)
   Genes: CDB77866.1

12. ATP:nicotinamide-nucleotide adenylyltransferase, EC 2.7.7.1, 2.7.7.18
   ATP + Nicotinamide ribonucleotide -> NAD + PPi  (cytosol)
   Genes: CDB77046.1

13. ATP:NAD+ 2'-phosphotransferase, EC 2.7.1.23
   ATP + NAD -> NADP + ADP + H+  (cytosol)
   Genes: CDB76978.1

14. L-aspartate:oxygen oxidoreductase, EC 1.4.3.16
   O2 + L-Aspartate -> H2O2 + H+ + Iminoaspartate  (cytosol)
   Genes: CDB77386.1

15. glycerone phosphate:iminosuccinate alkyltransferase (cyclizing), EC 2.5.1.72
   Glycerone-phosphate + Iminoaspartate -> Quinolinate + 2 H2O + Phosphate  (cytosol)
   Genes: CDB77383.1

16. L-aspartate:NADP+ oxidoreductase (deaminating), EC 1.4.1.21
   NADP + L-Aspartate -> NADPH + 2 H+ + Iminoaspartate  (cytosol)